Organism: Pseudomonas fluorescens Pf0-1
Category: Metabolite Pathway / Metabolic
Propagated by homology from SMP0000984

Description
Threhalose biosynthesis begins with an Alpha-D-glucose-1-phosphate interacting with an ATP through a glucose-1-phosphate adenylyltransferase resulting in the release of a pyrophosphate and an ADP-glucose. The latter compound interacts in a reversible reaction with an amylose through a glycogen synthase resulting in the release of an ADP and an amylose. Amylose then interacts in a reversible reaction with 1,4-α-glucan branching enzyme resulting in a glycogen Glycogen can also be produced by a reversible reaction with Amylose through a maltodextrin phosphorylase, releasing a phosphate and a glycogen. Glycogen is then transformed into trehalose through a glycogen debranching enzyme. Alpha Alpha Trehalose can be degraded by reacting with with a water molecule through a cytoplasmic trehalase resulting in the release of a Beta-D-glucose and an Alpha-D-glucose.phosphorylated resulting in a Beta-D-glucose 6-phosphate. This compound is phosphorylated and can then join glycolysis Alpha Alpha Trehalose can be degraded in the periplasmic space by reacting with with a water molecule through a periplasmic trehalase resulting in the release of a Beta-D-glucose and an Alpha-D-glucose. The beta-D-glucose can be transported into the cytosol through a PTS permease where it is phosphorylated resulting in a Beta-D-glucose 6-phosphate. This compound can then join glycolysis

Pathway: Secondary Metabolites: Trehalose Biosynthesis and Metabolism (SMP0446017)